Pathway: Biosynthesis of cofactors - Mycobacterium tuberculosis variant bovis BCG Korea 1168P (part 2 of 2)
KEGG pathway mbk01240
Organism: Mycobacterium tuberculosis variant bovis BCG Korea 1168P (Prokaryotes > Bacteria > Actinomycetota > Mycobacterium)
Projected from a reference pathway through KEGG orthologs, so not all of it need apply to this organism.
Only part of this genome's gene assignments is listed here.

## Menaquinone biosynthesis, chorismate (+ polyprenyl-PP) => menaquinol (module M00116, partly present)
5) 2-Succinylbenzoate => 2-Succinylbenzoyl-CoA. ATP + 2-Succinylbenzoate + CoA <=> AMP + Diphosphate + 2-Succinylbenzoyl-CoA (R04030, EC 6.2.1.26). Catalysed by o-succinylbenzoate---CoA ligase: K60_005750.
6) 2-Succinylbenzoyl-CoA => 1,4-Dihydroxy-2-naphthoyl-CoA. 2-Succinylbenzoyl-CoA <=> 1,4-Dihydroxy-2-naphthoyl-CoA + H2O (R07263, EC 4.1.3.36). Catalysed by naphthoate synthase: K60_005810.
7) 1,4-Dihydroxy-2-naphthoyl-CoA => 1,4-Dihydroxy-2-naphthoate. 1,4-Dihydroxy-2-naphthoyl-CoA + H2O <=> 1,4-Dihydroxy-2-naphthoate + CoA (R07262, EC 3.1.2.28). Catalysed by 1,4-dihydroxy-2-naphthoyl-CoA hydrolase: K60_019330.
8) 1,4-Dihydroxy-2-naphthoate + all-trans-Polyprenyl diphosphate => Demethylmenaquinol. all-trans-Polyprenyl diphosphate + 1,4-Dihydroxy-2-naphthoate <=> Demethylmenaquinol + Diphosphate + CO2 (R10757, EC 2.5.1.74). Catalysed by 1,4-dihydroxy-2-naphthoate polyprenyltransferase: K60_005670.
9) Demethylmenaquinol => Menaquinol. Demethylmenaquinol + S-Adenosyl-L-methionine <=> Menaquinol + S-Adenosyl-L-homocysteine (R09736, EC 2.1.1.163). Catalysed by demethylmenaquinone methyltransferase / 2-methoxy-6-polyprenyl-1,4-benzoquinol methylase: K60_005920.

## Tetrahydrofolate biosynthesis, mediated by ribA and trpF, GTP => THF (module M00840, partly present)
1) GTP => 2,5-Diamino-6-(5-phospho-D-ribosylamino)pyrimidin-4(3H)-one. Reaction R00425 (K60_015180, K60_020320), as in step 1 of module M00125.
2) 2,5-Diamino-6-(5-phospho-D-ribosylamino)pyrimidin-4(3H)-one => Dihydroneopterin phosphate. Reaction R11072.
3) Dihydroneopterin phosphate => 7,8-Dihydroneopterin. Reaction R04621.
4) 7,8-Dihydroneopterin => 6-(Hydroxymethyl)-7,8-dihydropterin. 7,8-Dihydroneopterin <=> Glycolaldehyde + 6-(Hydroxymethyl)-7,8-dihydropterin (R03504, EC 4.1.2.25). Catalysed by 7,8-dihydroneopterin aldolase/epimerase/oxygenase: K60_037450.
5) 6-(Hydroxymethyl)-7,8-dihydropterin => 6-Hydroxymethyl-7,8-dihydropterin diphosphate. ATP + 6-(Hydroxymethyl)-7,8-dihydropterin <=> AMP + 6-Hydroxymethyl-7,8-dihydropterin diphosphate (R03503, EC 2.7.6.3). Catalysed by 2-amino-4-hydroxy-6-hydroxymethyldihydropteridine diphosphokinase: K60_037440.
6) From the product of step 4: 6-(Hydroxymethyl)-7,8-dihydropterin => Dihydropteroate. 6-(Hydroxymethyl)-7,8-dihydropterin + 4-Aminobenzoate <=> Dihydropteroate + H2O (R03066, EC 2.5.1.15). Catalysed by dihydropteroate synthase: K60_037460.
7) From the product of step 5: 6-Hydroxymethyl-7,8-dihydropterin diphosphate => Dihydropteroate. 6-Hydroxymethyl-7,8-dihydropterin diphosphate + 4-Aminobenzoate <=> Diphosphate + Dihydropteroate (R03067, EC 2.5.1.15). Catalysed by dihydropteroate synthase: K60_037460.
8) Dihydropteroate => Dihydrofolate. ATP + Dihydropteroate + L-Glutamate <=> ADP + Orthophosphate + Dihydrofolate (R02237, EC 6.3.2.12, 6.3.2.17). Catalysed by dihydrofolate synthase / folylpolyglutamate synthase: K60_025430.
9) Dihydrofolate <=> Tetrahydrofolate. Tetrahydrofolate + NAD+ <=> Dihydrofolate + NADH + H+ (R00936, EC 1.5.1.3). Catalysed by dihydrofolate reductase: K60_028580. Alternatively: Tetrahydrofolate + NADP+ <=> Dihydrofolate + NADPH + H+ (R00939, EC 1.5.1.3). Catalysed by dihydrofolate reductase: K60_028580.

## De novo pyrimidine biosynthesis, glutamine (+ PRPP) => UMP (module M00051, partly present)
1) L-Glutamine => Carbamoyl phosphate. 2 ATP + L-Glutamine + HCO3- + H2O <=> 2 ADP + Orthophosphate + L-Glutamate + Carbamoyl phosphate (R00575, EC 6.3.5.5). Catalysed by carbamoyl-phosphate synthase large subunit: K60_014860; carbamoyl-phosphate synthase small subunit: K60_014850.
2) Carbamoyl phosphate => N-Carbamoyl-L-aspartate. Carbamoyl phosphate + L-Aspartate <=> Orthophosphate + N-Carbamoyl-L-aspartate (R01397, EC 2.1.3.2). Catalysed by aspartate carbamoyltransferase catalytic subunit: K60_014820.
3) N-Carbamoyl-L-aspartate => (S)-Dihydroorotate. (S)-Dihydroorotate + H2O <=> N-Carbamoyl-L-aspartate (R01993, EC 3.5.2.3). Catalysed by dihydroorotase: K60_014830.
4) (S)-Dihydroorotate => Orotate. (S)-Dihydroorotate + Quinone <=> Orotate + Hydroquinone (R01868, EC 1.3.5.2). Catalysed by dihydroorotate dehydrogenase: K60_022210.
5) Orotate + 5-Phospho-alpha-D-ribose 1-diphosphate => Orotidine 5'-phosphate. Orotidine 5'-phosphate + Diphosphate <=> Orotate + 5-Phospho-alpha-D-ribose 1-diphosphate (R01870, EC 2.4.2.10). Catalysed by orotate phosphoribosyltransferase: K60_004020.
6) Orotidine 5'-phosphate => UMP. Orotidine 5'-phosphate <=> UMP + CO2 (R00965, EC 4.1.1.23). Catalysed by orotidine-5'-phosphate decarboxylase: K60_014870.

## Thiamine biosynthesis, prokaryotes, AIR (+ DXP/glycine) => TMP/TPP (module M00895, partly present)
1) Sulfur-carrier protein => Adenylyl-[sulfur-carrier protein]. Reaction R07459.
2) Adenylyl-[sulfur-carrier protein] => Thiocarboxy-[sulfur-carrier protein]. Reaction R07461.
3) New starting compound: Glycine => Iminoglycine. Glycine + Oxygen <=> Iminoglycine + Hydrogen peroxide (R07463, EC 1.4.3.19). Catalysed by glycine oxidase: K60_004380.
4) 1-Deoxy-D-xylulose 5-phosphate + Iminoglycine + Thiocarboxy-[sulfur-carrier protein] => 2-[(2R,5Z)-2-Carboxy-4-methylthiazol-5(2H)-ylidene]ethyl phosphate. 1-Deoxy-D-xylulose 5-phosphate + Iminoglycine + Thiocarboxy-[sulfur-carrier protein] <=> 2-[(2R,5Z)-2-Carboxy-4-methylthiazol-5(2H)-ylidene]ethyl phosphate + Sulfur-carrier protein + 2 H2O (R10247, EC 2.8.1.10). Catalysed by thiazole synthase: K60_004400.
5) 2-[(2R,5Z)-2-Carboxy-4-methylthiazol-5(2H)-ylidene]ethyl phosphate => 2-(2-Carboxy-4-methylthiazol-5-yl)ethyl phosphate. Reaction R09977.
6) New starting compound: Aminoimidazole ribotide => 4-Amino-2-methyl-5-(phosphooxymethyl)pyrimidine. Aminoimidazole ribotide + S-Adenosyl-L-methionine <=> 4-Amino-2-methyl-5-(phosphooxymethyl)pyrimidine + 5'-Deoxyadenosine + L-Methionine + Formate + CO (R03472, EC 4.1.99.17). Catalysed by phosphomethylpyrimidine synthase: K60_004470.
7) 4-Amino-2-methyl-5-(phosphooxymethyl)pyrimidine => 4-Amino-5-hydroxymethyl-2-methylpyrimidine diphosphate. ATP + 4-Amino-2-methyl-5-(phosphooxymethyl)pyrimidine <=> ADP + 4-Amino-5-hydroxymethyl-2-methylpyrimidine diphosphate (R04509, EC 2.7.4.7). Catalysed by hydroxymethylpyrimidine/phosphomethylpyrimidine kinase: K60_004460.
8) 4-Amino-5-hydroxymethyl-2-methylpyrimidine diphosphate + 2-(2-Carboxy-4-methylthiazol-5-yl)ethyl phosphate => Thiamin monophosphate. 4-Amino-5-hydroxymethyl-2-methylpyrimidine diphosphate + 2-(2-Carboxy-4-methylthiazol-5-yl)ethyl phosphate <=> Thiamin monophosphate + Diphosphate + CO2 (R10712, EC 2.5.1.3). Catalysed by thiamine-phosphate pyrophosphorylase: K60_004370.
9) Thiamin monophosphate => Thiamin diphosphate. ATP + Thiamin monophosphate <=> ADP + Thiamin diphosphate (R00617, EC 2.7.4.16). Catalysed by thiamine-monophosphate kinase: K60_030870.

## Molybdenum cofactor biosynthesis, GTP => molybdenum cofactor (module M00880, partly present)
1) GTP => (8S)-3',8-Cyclo-7,8-dihydroguanosine 5'-triphosphate. GTP + S-Adenosyl-L-methionine + Reduced acceptor <=> (8S)-3',8-Cyclo-7,8-dihydroguanosine 5'-triphosphate + 5'-Deoxyadenosine + L-Methionine + Acceptor (R09394, EC 4.1.99.22). Catalysed by GTP 3',8-cyclase: K60_009270, K60_032260, K60_034580.
2) (8S)-3',8-Cyclo-7,8-dihydroguanosine 5'-triphosphate => Precursor Z. (8S)-3',8-Cyclo-7,8-dihydroguanosine 5'-triphosphate + H2O <=> Precursor Z + Diphosphate (R11372, EC 4.6.1.17). Catalysed by cyclic pyranopterin monophosphate synthase: K60_009220, K60_032280, K60_034560.
3) Precursor Z => Molybdopterin. Precursor Z + 2 Thiocarboxy-[sulfur-carrier protein] <=> Molybdopterin + 2 Sulfur-carrier protein (R09395, EC 2.8.1.12). Catalysed by molybdopterin synthase catalytic subunit: K60_009240; MoaE-MoaD fusion protein: K60_034550.
4) Molybdopterin => Adenylated molybdopterin. Reaction R09726.
5) Adenylated molybdopterin => Molybdoenzyme molybdenum cofactor. Adenylated molybdopterin + Molybdate <=> Molybdoenzyme molybdenum cofactor + AMP + H2O (R09735, EC 2.10.1.1). Catalysed by molybdopterin molybdotransferase: K60_004620, K60_010640.

## C1-unit interconversion, prokaryotes (module M00140, partly present)
1) Tetrahydrofolate => 5,10-Methylenetetrahydrofolate. 5,10-Methylenetetrahydrofolate + Glycine + H2O <=> Tetrahydrofolate + L-Serine (R00945, EC 2.1.2.1). Catalysed by glycine hydroxymethyltransferase: K60_000770, K60_011780.
2) 5,10-Methylenetetrahydrofolate <=> 5,10-Methenyltetrahydrofolate. 5,10-Methylenetetrahydrofolate + NADP+ <=> 5,10-Methenyltetrahydrofolate + NADPH (R01220, EC 1.5.1.5). Catalysed by methylenetetrahydrofolate dehydrogenase (NADP+) / methenyltetrahydrofolate cyclohydrolase: K60_034960.
3) 5,10-Methenyltetrahydrofolate <=> 10-Formyltetrahydrofolate. 5,10-Methenyltetrahydrofolate + H2O <=> 10-Formyltetrahydrofolate + H+ (R01655, EC 3.5.4.9). Catalysed by methylenetetrahydrofolate dehydrogenase (NADP+) / methenyltetrahydrofolate cyclohydrolase: K60_034960.
4) 10-Formyltetrahydrofolate => Tetrahydrofolate. Reaction R00943.

## Further reactions
Cobalt-sirohydrochlorin => Cobalt-factor III. Cobalt-sirohydrochlorin + S-Adenosyl-L-methionine <=> Cobalt-factor III + S-Adenosyl-L-homocysteine (R05808, EC 2.1.1.151). Catalysed by precorrin-2 C20-methyltransferase / precorrin-3B C17-methyltransferase: K60_021460.
Cobalt-precorrin 4 => Cobalt-precorrin 5A. Cobalt-precorrin 4 + S-Adenosyl-L-methionine <=> Cobalt-precorrin 5A + S-Adenosyl-L-homocysteine (R05810, EC 2.1.1.271). Catalysed by precorrin-4/cobalt-precorrin-4 C11-methyltransferase: K60_021510.
Cobalt-precorrin 6 => Cobalt-dihydro-precorrin 6. Cobalt-precorrin 6 + NADH + H+ <=> Cobalt-dihydro-precorrin 6 + NAD+ (R05812, EC 1.3.1.106). Catalysed by precorrin-6A/cobalt-precorrin-6A reductase: K60_021500.
Cobalt-dihydro-precorrin 6 => Cobalt-precorrin 7. Cobalt-dihydro-precorrin 6 + S-Adenosyl-L-methionine <=> Cobalt-precorrin 7 + S-Adenosyl-L-homocysteine + CO2 (R07774, EC 2.1.1.196). Catalysed by precorrin-6B C5,15-methyltransferase / cobalt-precorrin-6B C5,C15-methyltransferase: K60_021520.
Cobalt-precorrin 7 => Cobalt-precorrin 8. Cobalt-precorrin 7 + S-Adenosyl-L-methionine <=> Cobalt-precorrin 8 + S-Adenosyl-L-homocysteine (R07775, EC 2.1.1.289). Catalysed by precorrin-6B C5,15-methyltransferase / cobalt-precorrin-6B C5,C15-methyltransferase: K60_021520.
Cobalt-precorrin 8 <=> Cobyrinate (R05814, EC 5.4.99.60). Catalysed by precorrin-8X/cobalt-precorrin-8 methylmutase: K60_021450.
Cobyrinate => Cob(II)yrinate a,c diamide. Cobyrinate + 2 L-Glutamine + 2 ATP + 2 H2O <=> Cob(II)yrinate a,c diamide + 2 L-Glutamate + 2 ADP + 2 Orthophosphate (R05815, EC 6.3.5.11). Catalysed by cobyrinic acid a,c-diamide synthase: K60_029470.
Malonyl-[acp] methyl ester => 3-Ketoglutaryl-[acp] methyl ester. Malonyl-[acp] methyl ester + Malonyl-[acyl-carrier protein] <=> 3-Ketoglutaryl-[acp] methyl ester + CO2 + Acyl-carrier protein (R10115, EC 2.3.1.179). Catalysed by 3-oxoacyl-[acyl-carrier-protein] synthase II: K60_004270.
3-Ketoglutaryl-[acp] methyl ester => 3-Hydroxyglutaryl-[acp] methyl ester. 3-Ketoglutaryl-[acp] methyl ester + NADPH + H+ <=> 3-Hydroxyglutaryl-[acp] methyl ester + NADP+ (R10116, EC 1.1.1.100). Catalysed by 3-oxoacyl-[acyl-carrier protein] reductase: K60_002640, K60_014490.
Glutaryl-[acp] methyl ester => 3-Ketopimeloyl-[acp] methyl ester. Glutaryl-[acp] methyl ester + Malonyl-[acyl-carrier protein] <=> 3-Ketopimeloyl-[acp] methyl ester + CO2 + Acyl-carrier protein (R10119, EC 2.3.1.179). Catalysed by 3-oxoacyl-[acyl-carrier-protein] synthase II: K60_004270.
3-Ketopimeloyl-[acp] methyl ester => 3-Hydroxypimeloyl-[acp] methyl ester. 3-Ketopimeloyl-[acp] methyl ester + NADPH + H+ <=> 3-Hydroxypimeloyl-[acp] methyl ester + NADP+ (R10120, EC 1.1.1.100). Catalysed by 3-oxoacyl-[acyl-carrier protein] reductase: K60_002640, K60_014490.
Chorismate <=> 4-Hydroxybenzoate. 4-Hydroxybenzoate + Pyruvate <=> Chorismate (R01302, EC 4.1.3.40). Catalysed by chorismate lyase: K60_030550.
2-Methoxy-6-all-trans-polyprenyl-1,4-benzoquinol => 5-Methoxy-2-methyl-3-(all-trans-polyprenyl)benzene-1,4-diol. S-Adenosyl-L-methionine + 2-Methoxy-6-all-trans-polyprenyl-1,4-benzoquinol <=> S-Adenosyl-L-homocysteine + 5-Methoxy-2-methyl-3-(all-trans-polyprenyl)benzene-1,4-diol (R09737, EC 2.1.1.201). Catalysed by demethylmenaquinone methyltransferase / 2-methoxy-6-polyprenyl-1,4-benzoquinol methylase: K60_005920.
D-Fructose 6-phosphate => D-Mannose 6-phosphate. D-Mannose 6-phosphate <=> D-Fructose 6-phosphate (R00772, EC 5.3.1.8). Catalysed by mannose-6-phosphate isomerase: K60_033840.
D-Mannose 1-phosphate => GDP-mannose. GTP + D-Mannose 1-phosphate <=> Diphosphate + GDP-mannose (R00885, EC 2.7.7.13). Catalysed by mannose-1-phosphate guanylyltransferase: K60_033940.
D-Glucose 1-phosphate => UDP-glucose. UTP + D-Glucose 1-phosphate <=> Diphosphate + UDP-glucose (R00289, EC 2.7.7.9). Catalysed by UTP--glucose-1-phosphate uridylyltransferase: K60_010630.
UDP-glucose => UDP-glucuronate. UDP-glucose + H2O + 2 NAD+ <=> UDP-glucuronate + 2 NADH + 2 H+ (R00286, EC 1.1.1.22). Catalysed by UDPglucose 6-dehydrogenase: K60_003430.
2-Oxo-3-hydroxy-4-phosphobutanoate <=> O-Phospho-4-hydroxy-L-threonine. O-Phospho-4-hydroxy-L-threonine + 2-Oxoglutarate <=> 2-Oxo-3-hydroxy-4-phosphobutanoate + L-Glutamate (R05085, EC 2.6.1.52). Catalysed by phosphoserine aminotransferase: K60_009430.
Pyridoxine phosphate => Pyridoxal phosphate. Pyridoxine phosphate + Oxygen <=> Hydrogen peroxide + Pyridoxal phosphate (R00278, EC 1.4.3.5). Catalysed by pyridoxamine 5'-phosphate oxidase: K60_027120.
(2S)-2-Phospholactate => (2S)-Lactyl-2-diphospho-5'-guanosine. (2S)-2-Phospholactate + GTP <=> (2S)-Lactyl-2-diphospho-5'-guanosine + Diphosphate (R09397, EC 2.7.7.68). Catalysed by 2-phospho-L-lactate/phosphoenolpyruvate guanylyltransferase: K60_030930.
(2S)-Lactyl-2-diphospho-5'-guanosine + 7,8-Didemethyl-8-hydroxy-5-deazariboflavin => Coenzyme F420-0. 7,8-Didemethyl-8-hydroxy-5-deazariboflavin + (2S)-Lactyl-2-diphospho-5'-guanosine <=> Coenzyme F420-0 + GMP (R09398, EC 2.7.8.28). Catalysed by LPPG:FO 2-phospho-L-lactate transferase: K60_033900.
3-Aminopropanal => beta-Alanine. 3-Aminopropanal + NAD+ + H2O <=> beta-Alanine + NADH + H+ (R00904, EC 1.2.1.3). Catalysed by aldehyde dehydrogenase (NAD+): K60_001630, K60_002430, K60_008210.
8-Amino-7-(carboxyamino)nonanoate => Dethiobiotin. 8-Amino-7-(carboxyamino)nonanoate + ATP <=> Dethiobiotin + ADP + Orthophosphate (R12934, EC 6.3.3.3). Catalysed by dethiobiotin synthetase: K60_016690.
L-Glutamate => gamma-L-Glutamyl-L-cysteine. ATP + L-Glutamate + L-Cysteine <=> ADP + Orthophosphate + gamma-L-Glutamyl-L-cysteine (R00894, EC 6.3.2.2). Catalysed by glutamate---cysteine ligase: K60_038430.
D-Ribose 5-phosphate + D-Glyceraldehyde 3-phosphate + L-Glutamine => Pyridoxal phosphate. D-Ribose 5-phosphate + D-Glyceraldehyde 3-phosphate + L-Glutamine <=> Pyridoxal phosphate + L-Glutamate + 3 H2O + Orthophosphate (R10089, EC 4.3.3.6). Catalysed by pyridoxal 5'-phosphate synthase pdxS subunit: K60_027110; pyridoxal 5'-phosphate synthase pdxT subunit: K60_027090.
Chorismate => 4-Amino-4-deoxychorismate. Chorismate + L-Glutamine <=> 4-Amino-4-deoxychorismate + L-Glutamate (R01716, EC 2.6.1.85). Catalysed by para-aminobenzoate synthetase component II: K60_000160; para-aminobenzoate synthetase component I: K60_010770.
4-Amino-4-deoxychorismate => 4-Aminobenzoate. 4-Amino-4-deoxychorismate <=> 4-Aminobenzoate + Pyruvate (R05553, EC 4.1.3.38). Catalysed by 4-amino-4-deoxychorismate lyase: K60_008660.
Heme => Heme O. Heme + H2O + trans,trans-Farnesyl diphosphate <=> Heme O + Diphosphate (R07411, EC 2.5.1.141). Catalysed by heme o synthase: K60_015570.
Heme O => Heme A. Heme O + H2O + 2 Acceptor <=> Heme A + 2 Reduced acceptor (R07412, EC 1.17.99.9). Catalysed by heme a synthase: K60_015620.
GTP => 7,8-Dihydroneopterin 3'-triphosphate. GTP + H2O <=> 7,8-Dihydroneopterin 3'-triphosphate + Formate (R00424, EC 3.5.4.16). Catalysed by GTP cyclohydrolase IA: K60_037470.
4-Methyl-5-(2-phosphooxyethyl)thiazole + 4-Amino-5-hydroxymethyl-2-methylpyrimidine diphosphate => Thiamin monophosphate. 4-Amino-5-hydroxymethyl-2-methylpyrimidine diphosphate + 4-Methyl-5-(2-phosphooxyethyl)thiazole <=> Diphosphate + Thiamin monophosphate (R03223, EC 2.5.1.3). Catalysed by thiamine-phosphate pyrophosphorylase: K60_004370.
NAD+ => NADP+. ATP + NAD+ <=> ADP + NADP+ (R00104, EC 2.7.1.23). Catalysed by NAD+ kinase: K60_017800.
Dihydrofolate <=> Folate. Dihydrofolate + NAD+ <=> Folate + NADH + H+ (R02235, EC 1.5.1.3). Catalysed by dihydrofolate reductase: K60_028580.
Folate => Tetrahydrofolate. Tetrahydrofolate + 2 NAD+ <=> Folate + 2 NADH + 2 H+ (R00937, EC 1.5.1.3). Catalysed by dihydrofolate reductase: K60_028580.
Tetrahydrofolate <=> THF-L-glutamate. ATP + Tetrahydrofolate + L-Glutamate <=> ADP + Orthophosphate + THF-L-glutamate (R00942, EC 6.3.2.17). Catalysed by dihydrofolate synthase / folylpolyglutamate synthase: K60_025430.
Folate => Tetrahydrofolate. Tetrahydrofolate + 2 NADP+ <=> Folate + 2 NADPH + 2 H+ (R00940, EC 1.5.1.3). Catalysed by dihydrofolate reductase: K60_028580.
Dihydrofolate <=> Folate. Dihydrofolate + NADP+ <=> Folate + NADPH + H+ (R02236, EC 1.5.1.3). Catalysed by dihydrofolate reductase: K60_028580.
4-Amino-5-hydroxymethyl-2-methylpyrimidine => 4-Amino-2-methyl-5-(phosphooxymethyl)pyrimidine. ATP + 4-Amino-5-hydroxymethyl-2-methylpyrimidine <=> ADP + 4-Amino-2-methyl-5-(phosphooxymethyl)pyrimidine (R03471, EC 2.7.1.49). Catalysed by hydroxymethylpyrimidine/phosphomethylpyrimidine kinase: K60_004460.
Enzyme N6-(dihydrolipoyl)lysine <=> Enzyme N6-(lipoyl)lysine. Enzyme N6-(dihydrolipoyl)lysine + NAD+ <=> Enzyme N6-(lipoyl)lysine + NADH + H+ (R07618, EC 1.8.1.4). Catalysed by dihydrolipoyl dehydrogenase: K60_004880.
L-Methionine => S-Adenosyl-L-methionine. Orthophosphate + Diphosphate + S-Adenosyl-L-methionine <=> ATP + L-Methionine + H2O (R00177, EC 2.5.1.6). Catalysed by S-adenosylmethionine synthetase: K60_014950.
Nicotinamide => Nicotinate. Nicotinamide + H2O <=> Nicotinate + Ammonia (R01268, EC 3.5.1.19). Catalysed by nicotinamidase/pyrazinamidase: K60_021220.
Nicotinate => Nicotinate D-ribonucleotide. Nicotinate D-ribonucleotide + Diphosphate + ADP + Orthophosphate <=> Nicotinate + 5-Phospho-alpha-D-ribose 1-diphosphate + ATP + H2O + H+ (R01724, EC 6.3.4.21). Catalysed by nicotinate phosphoribosyltransferase: K60_006090, K60_014290.
Cob(I)alamin => Cobamide coenzyme. ATP + Cob(I)alamin <=> Triphosphate + Cobamide coenzyme (R01492, EC 2.5.1.17). Catalysed by cob(I)alamin adenosyltransferase: K60_014110; cob(I)alamin adenosyltransferase: K60_029480.
L-Cysteine => [Enzyme]-S-sulfanylcysteine. [Enzyme]-cysteine + L-Cysteine <=> [Enzyme]-S-sulfanylcysteine + L-Alanine (R07460, EC 2.8.1.7). Catalysed by cysteine desulfurase: K60_031370.
Reduced FMN => Dimethylbenzimidazole. Reduced FMN + Oxygen <=> Dimethylbenzimidazole + D-Erythrose 4-phosphate + H2O (R09083, EC 1.13.11.79). Catalysed by 5,6-dimethylbenzimidazole synthase: K60_003270.
7,8-Dihydrobiopterin => Tetrahydrobiopterin. Tetrahydrobiopterin + NADP+ <=> 7,8-Dihydrobiopterin + NADPH + H+ (R11765, EC 1.5.1.3). Catalysed by dihydrofolate reductase: K60_028580.
THF-polyglutamate <=> THF-polyglutamate. ATP + THF-polyglutamate(n) + L-Glutamate <=> ADP + Orthophosphate + THF-polyglutamate(n+1) (R04241, EC 6.3.2.17). Catalysed by dihydrofolate synthase / folylpolyglutamate synthase: K60_025430.

## Modules complete in this genome
Adenine ribonucleotide biosynthesis, IMP => ADP,ATP (M00049)
Pyrimidine ribonucleotide biosynthesis, UMP => UDP/UTP,CDP/CTP (M00052)
NAD biosynthesis, aspartate => quinolinate => NAD (M00115)
Pantothenate biosynthesis, valine/L-aspartate => pantothenate (M00119)
Coenzyme A biosynthesis, pantothenate => CoA (M00120)
Cobalamin biosynthesis, cobyrinate a,c-diamide => cobalamin (M00122)
Biotin biosynthesis, pimeloyl-ACP/CoA => biotin (M00123)
Siroheme biosynthesis, glutamyl-tRNA => siroheme (M00846)
Lipoic acid biosynthesis, plants and bacteria, octanoyl-ACP => dihydrolipoyl-E2/H (M00881)
Heme biosynthesis, bacteria, glutamyl-tRNA => coproporphyrin III => heme (M00926)
Pyridoxal phosphate biosynthesis, R5P + glyceraldehyde-3P + glutamine => pyridoxal-P (M00916)
